AGORA2 Helicobacter pylori NQ367: Arginine and proline metabolism
Organism: Helicobacter pylori NQ367
22 reactions and 28 genes.
Reactions are grouped by the subsystem they have in other AGORA2 strains.

1. 5-deoxyadenosine nuclosidase (5DOAN)
   5-Deoxyadenosine + H2O -> 5-deoxyribose + Adenine  (cytoplasm)

2. N-acetylornithine carbamoyltransferase (ACOCT), EC 2.1.3.9
   N(2)-acetyl-L-ornithine + Carbamoyl phosphate -> N-Acetyl-L-citrulline + phosphate  (cytoplasm)
   Genes: HPNQ367_RS03620 or WP_001239841.1

3. Adenosylmethionine Decarboxylase (ADMDC), EC 4.1.1.50
   S-Adenosyl-L-methionine + H+ -> S-Adenosylmethioninamine + CO2  (cytoplasm)

4. Agmantine deiminase (AGMD), EC 3.5.3.12
   agmatinium(2+) + H2O -> N-Carbamoylputrescine + Ammonium  (cytoplasm)
   Genes: HPNQ367_RS03205

5. amidase (AMID), EC 3.5.1.4
   4-Guanidinobutanamide + H2O -> 4-Guanidinobutanoate + Ammonium  (cytoplasm)
   Genes: HPNQ367_RS05015

6. L-Arginine:glycine amidinotransferase (ARGAMDTR)
   4-Aminobutanoate + L-arginine <-> 4-Guanidinobutanoate + Ornithine  (cytoplasm)
   Genes: HPNQ367_RS01225 or WP_001155002.1

7. ornithine transaminase (ORNTA), EC 2.6.1.13
   2-Oxoglutarate + Ornithine -> L-Glutamate 5-semialdehyde + L-glutamate  (cytoplasm)

8. amidase (AMID2), EC 3.5.1.4
   H2O + 2-Phenylacetamide -> Ammonium + phenylacetate  (cytoplasm)
   Genes: HPNQ367_RS05015

9. amidase (AMID4), EC 3.5.1.4
   Acetamide + H2O -> Acetate + Ammonium  (cytoplasm)
   Genes: HPNQ367_RS05015

10. amidase (AMID5), EC 3.5.1.4
   Acrylamide + H2O -> acrylate + Ammonium  (cytoplasm)
   Genes: HPNQ367_RS05015

11. Creatinine iminohydrolase (CRTNIH)
   creatinine + H2O + H+ <-> N-Methylhydantoin + Ammonium  (cytoplasm)
   Genes: HPNQ367_RS07170 or WP_000825013.1 or HPNQ367_RS07180

12. L-Erythro-4-Hydroxyglutamate:2-Oxoglutarate Aminotransferase (EHGLAT), EC 2.6.1.1
   2-Oxoglutarate + erythro-4-hydroxy-L-glutamate(1-) -> 4-hydroxy-2-oxoglutarate(2-) + L-glutamate  (cytoplasm)
   Genes: HPNQ367_RS06810 or WP_001147094.1

13. 2-dehydro-3-deoxy-phosphogluconate aldolase (DDPGA), EC 4.1.2.14
   4-hydroxy-2-oxoglutarate(2-) <-> glyoxylate + Pyruvate  (cytoplasm)
   Genes: (HPNQ367_RS02065 and HPNQ367_RS02065) or HPNQ367_RS02065

14. gamma-glutamyl-gamma aminobutyric acid dehydrogenase (GGGABADr), EC 1.2.1.-
   gamma-glutamyl-gamma-butyraldehyde + H2O + NADP+ <-> gamma-glutamyl-gamma aminobutyric acid + 2 H+ + NADPH  (cytoplasm)
   Genes: HPNQ367_RS06230 or WP_000860949.1

15. Gamma-glutamyl-gamma aminobutyric acid dehydrogenase, NAD (GGGABARr), EC 1.2.1.-
   gamma-glutamyl-gamma-butyraldehyde + H2O + NAD+ <-> gamma-glutamyl-gamma aminobutyric acid + 2 H+ + NADH  (cytoplasm)
   Genes: WP_000860949.1 or HPNQ367_RS06230

16. Glutathionylspermidine synthetase (GSPMDS), EC 6.3.1.8
   ATP + Reduced glutathione + Spermidine -> ADP + Glutathionylspermidine + H+ + phosphate  (cytoplasm)
   Genes: WP_001196104.1

17. methylthioadenosine nucleosidase (MTAN), EC 3.2.2.16
   5-Methylthioadenosine + H2O -> 5-Methylthio-D-ribose + Adenine  (cytoplasm)

18. L-ProlineNADP+ 5-oxidoreductase (P5CRyr), EC 1.5.1.2
   NADP+ + L-proline <-> 1-Pyrroline-5-carboxylate + 2 H+ + NADPH  (cytoplasm)
   Genes: WP_000404555.1 or HPNQ367_RS05305

19. L-ProlineNAD+ 5-Oxidoreductase (PRO1x), EC 1.5.1.2, 1.5.99.8
   NAD+ + L-proline -> 1-Pyrroline-5-carboxylate + 2 H+ + NADH  (cytoplasm)
   Genes: HPNQ367_RS05305 or WP_000404555.1

20. Proline Dehydrogenase (PROD2), EC 1.5.-.-, 1.5.99.8
   FAD + L-proline -> 1-Pyrroline-5-carboxylate + FADH2 + H+  (cytoplasm)
   Genes: HPNQ367_RS03240

21. Proline dehydrogenase (trans-4-Hydroxy-L-proline) (PROD3), EC 1.5.99.8
   trans-4-hydroxy-L-proline + FAD <-> L-1-Pyrroline-3-hydroxy-5-carboxylate + FADH2 + H+  (cytoplasm)
   Genes: HPNQ367_RS03240

22. urease (UREA), EC 3.5.1.5
   H2O + 2 H+ + Urea -> CO2 + 2 Ammonium  (cytoplasm)
   Genes: (HPNQ367_RS02405 and HPNQ367_RS02405 and HPNQ367_RS02400) or (HPNQ367_RS02370 and (HPNQ367_RS02380 or WP_000357467.1) and (HPNQ367_RS02375 or WP_000238762.1) and (WP_000583091.1 or HPNQ367_RS02385)) or HPNQ367_RS01575